521393.3 (emmamglass/ProbioticsAndWomensHealth): Drug metabolism - cytochrome P450
Organism: Actinomyces timonensis DSM 23838
3 reactions and 2 genes.
The model file names no subsystems; reactions are grouped by the subsystem or pathway that their identifiers have in BiGG, VMH, KEGG or MetaCyc, so a group may be only a fragment of its pathway.
Identifiers like lca:LSEI_2787 are KEGG genes, often of other species, which seem to stand in for this genome's matching genes.

reaction | equation | compartment | EC | gene rule | PMID
rxn11834_c: 2-phenyl-1,3-propanediol monocarbamate:NAD+ oxidoreductase | 2-Phenyl-1,3-propanediol monocarbamate + NAD ⇌ 3-Carbamoyl-2-phenylpropionaldehyde + NADH + H+ | cytosol | 1.1.1.1 | lca:LSEI_2787 or blf:BLIF_0541 | -
rxn11838_c: 4-hydroxy-5-phenyltetrahydro-1,3-oxazin-2-one:NAD+ oxidoreductase | 4-Hydroxy-5-phenyltetrahydro-1,3-oxazin-2-one + NAD → 5-Phenyl-1,3-oxazinane-2,4-dione + NADH + H+ | cytosol | 1.1.1.1 | lca:LSEI_2787 or blf:BLIF_0541 | -
rxn11809_c: alcophosphamide:NAD+ oxidoreductase | Aldophosphamide + NADH + H+ ⇌ Alcophosphamide + NAD | cytosol | 1.1.1.1 | lca:LSEI_2787 or blf:BLIF_0541 | -

Genes: lca:LSEI_2787, blf:BLIF_0541